# Microbial metabolism in diverse environments - Yersinia pseudotuberculosis ATCC 6904 (part 1 of 2)
KEGG pathway ypq01120
Organism: Yersinia pseudotuberculosis ATCC 6904 (Prokaryotes > Bacteria > Enterobacteria > Yersinia)
Projected from a reference pathway through KEGG orthologs, so not all of it need apply to this organism.
Class: Pathway map

[Pentose phosphate pathway (Pentose phosphate cycle) (module M00004, complete in this genome)]
Step 1: beta-D-Glucose 6-phosphate <=> D-Glucono-1,5-lactone 6-phosphate. beta-D-Glucose 6-phosphate + NADP+ <=> D-Glucono-1,5-lactone 6-phosphate + NADPH + H+ (R02736, EC 1.1.1.363, 1.1.1.49). Catalysed by glucose-6-phosphate 1-dehydrogenase: zwf (DJ40_259). Alternatively: beta-D-Glucose 6-phosphate + NAD+ <=> D-Glucono-1,5-lactone 6-phosphate + NADH + H+ (R10907, EC 1.1.1.363). Catalysed by glucose-6-phosphate 1-dehydrogenase: zwf.
Step 2: D-Glucono-1,5-lactone 6-phosphate <=> 6-Phospho-D-gluconate. D-Glucono-1,5-lactone 6-phosphate + H2O <=> 6-Phospho-D-gluconate (R02035, EC 3.1.1.31). Catalysed by 6-phosphogluconolactonase: DJ40_1062.
Step 3: 6-Phospho-D-gluconate <=> D-Ribulose 5-phosphate. 6-Phospho-D-gluconate + NADP+ <=> D-Ribulose 5-phosphate + CO2 + NADPH + H+ (R01528, EC 1.1.1.44). Catalysed by 6-phosphogluconate dehydrogenase: gnd (DJ40_659). Alternatively: 6-Phospho-D-gluconate + NAD+ <=> D-Ribulose 5-phosphate + CO2 + NADH + H+ (R10221, EC 1.1.1.343). Catalysed by 6-phosphogluconate dehydrogenase: gnd.
Step 4: D-Ribulose 5-phosphate <=> D-Xylulose 5-phosphate (R01529, EC 5.1.3.1). Catalysed by ribulose-phosphate 3-epimerase: rpe (DJ40_2650).
Step 5: From the product of step 3: D-Ribulose 5-phosphate <=> D-Ribose 5-phosphate. D-Ribose 5-phosphate <=> D-Ribulose 5-phosphate (R01056, EC 5.3.1.6). Catalysed by ribose 5-phosphate isomerase A: rpiA (DJ40_3321), rpiA (DJ40_905); ribose 5-phosphate isomerase B: rpiB (DJ40_1594).
Step 6: D-Ribose 5-phosphate + D-Xylulose 5-phosphate <=> Sedoheptulose 7-phosphate + D-Glyceraldehyde 3-phosphate. Sedoheptulose 7-phosphate + D-Glyceraldehyde 3-phosphate <=> D-Ribose 5-phosphate + D-Xylulose 5-phosphate (R01641, EC 2.2.1.1). Catalysed by transketolase: DJ40_1556, DJ40_1557, tkt (DJ40_3313).
Step 7: Sedoheptulose 7-phosphate + D-Glyceraldehyde 3-phosphate <=> D-Erythrose 4-phosphate + D-Fructose 6-phosphate (R08575, EC 2.2.1.2). Catalysed by transaldolase: tal (DJ40_1763).
Step 8: D-Erythrose 4-phosphate + D-Xylulose 5-phosphate <=> D-Fructose 6-phosphate + D-Glyceraldehyde 3-phosphate. D-Fructose 6-phosphate + D-Glyceraldehyde 3-phosphate <=> D-Erythrose 4-phosphate + D-Xylulose 5-phosphate (R01067, EC 2.2.1.1). Catalysed by transketolase: DJ40_1556, DJ40_1557, tkt.
Step 9: D-Fructose 6-phosphate <=> alpha-D-Glucose 6-phosphate. alpha-D-Glucose 6-phosphate <=> D-Fructose 6-phosphate (R13199, EC 5.3.1.9). Catalysed by glucose-6-phosphate isomerase: pgi (DJ40_2757).
Step 10: alpha-D-Glucose 6-phosphate <=> beta-D-Glucose 6-phosphate (R02739, EC 5.1.3.15, 5.3.1.9). Catalysed by glucose-6-phosphate 1-epimerase: DJ40_223; glucose-6-phosphate isomerase: pgi.

[Homoprotocatechuate degradation, homoprotocatechuate => 2-oxohept-3-enedioate (module M00533, complete in this genome)]
Step 1: 3,4-Dihydroxyphenylacetate <=> 2-Hydroxy-5-carboxymethylmuconate semialdehyde. 3,4-Dihydroxyphenylacetate + Oxygen <=> 2-Hydroxy-5-carboxymethylmuconate semialdehyde (R03303, EC 1.13.11.15). Catalysed by 3,4-dihydroxyphenylacetate 2,3-dioxygenase: hpaD (DJ40_583).
Step 2: 2-Hydroxy-5-carboxymethylmuconate semialdehyde <=> 5-Carboxymethyl-2-hydroxymuconate. 2-Hydroxy-5-carboxymethylmuconate semialdehyde + NAD+ + H2O <=> 5-Carboxymethyl-2-hydroxymuconate + NADH + H+ (R04418, EC 1.2.1.60). Catalysed by 5-carboxymethyl-2-hydroxymuconic-semialdehyde dehydrogenase: hpaE (DJ40_584).
Step 3: 5-Carboxymethyl-2-hydroxymuconate <=> 5-Carboxy-2-oxohept-3-enedioate (R04379, EC 5.3.3.10). Catalysed by 5-carboxymethyl-2-hydroxymuconate isomerase: hpcD (DJ40_582).
Step 4: 5-Carboxy-2-oxohept-3-enedioate <=> 2-Hydroxyhepta-2,4-dienedioate. 5-Carboxy-2-oxohept-3-enedioate <=> 2-Hydroxyhepta-2,4-dienedioate + CO2 (R04380, EC 4.1.1.68). Catalysed by 5-oxopent-3-ene-1,2,5-tricarboxylate decarboxylase / 2-hydroxyhepta-2,4-diene-1,7-dioate isomerase: hpaG (DJ40_585), hpaG (DJ40_586).
Step 5: 2-Hydroxyhepta-2,4-dienedioate <=> 2-Oxohept-3-enedioate. 2-Oxohept-3-enedioate <=> 2-Hydroxyhepta-2,4-dienedioate (R04134, EC 5.3.3.-). Catalysed by 5-oxopent-3-ene-1,2,5-tricarboxylate decarboxylase / 2-hydroxyhepta-2,4-diene-1,7-dioate isomerase: hpaG.

[Galacturonate degradation, bacteria, galacturonate => pyruvate + glyceraldehyde-3P (module M00631, complete in this genome)]
Step 1: D-Galacturonate <=> D-Tagaturonate (R01983, EC 5.3.1.12). Catalysed by glucuronate isomerase: DJ40_2942.
Step 2: D-Tagaturonate <=> D-Altronate. D-Altronate + NAD+ <=> D-Tagaturonate + NADH + H+ (R02555, EC 1.1.1.58). Catalysed by tagaturonate reductase: DJ40_2943.
Step 3: D-Altronate <=> 2-Dehydro-3-deoxy-D-gluconate. D-Altronate <=> 2-Dehydro-3-deoxy-D-gluconate + H2O (R01540, EC 4.2.1.7). Catalysed by altronate hydrolase: uxaA (DJ40_2944).
Step 4: 2-Dehydro-3-deoxy-D-gluconate <=> 2-Dehydro-3-deoxy-6-phospho-D-gluconate. ATP + 2-Dehydro-3-deoxy-D-gluconate <=> ADP + 2-Dehydro-3-deoxy-6-phospho-D-gluconate (R01541, EC 2.7.1.45). Catalysed by 2-dehydro-3-deoxygluconokinase: DJ40_2564.
Step 5: 2-Dehydro-3-deoxy-6-phospho-D-gluconate <=> Pyruvate + D-Glyceraldehyde 3-phosphate. 2-Dehydro-3-deoxy-6-phospho-D-gluconate <=> D-Glyceraldehyde 3-phosphate + Pyruvate (R05605, EC 4.1.2.14). Catalysed by 2-dehydro-3-deoxyphosphogluconate aldolase / (4S)-4-hydroxy-2-oxoglutarate aldolase: eda (DJ40_257).

[Assimilatory sulfate reduction, sulfate => H2S (module M00176, complete in this genome)]
Step 1: Sulfate <=> Adenylyl sulfate. ATP + Sulfate <=> Diphosphate + Adenylyl sulfate (R00529, EC 2.7.7.4). Catalysed by sulfate adenylyltransferase subunit 1: cysN (DJ40_1606); sulfate adenylyltransferase subunit 2: cysD (DJ40_1607).
Step 2: Adenylyl sulfate <=> 3'-Phosphoadenylyl sulfate. ATP + Adenylyl sulfate <=> ADP + 3'-Phosphoadenylyl sulfate (R00509, EC 2.7.1.25). Catalysed by adenylylsulfate kinase: cysC (DJ40_1605).
Step 3: 3'-Phosphoadenylyl sulfate <=> Sulfite. Thioredoxin + 3'-Phosphoadenylyl sulfate <=> Thioredoxin disulfide + Sulfite + Adenosine 3',5'-bisphosphate (R02021, EC 1.8.4.8). Catalysed by phosphoadenosine phosphosulfate reductase: cysH (DJ40_1612).
Step 4: Sulfite <=> Hydrogen sulfide. Hydrogen sulfide + 3 NADP+ + 3 H2O <=> Sulfite + 3 NADPH + 3 H+ (R00858, EC 1.8.1.2). Catalysed by sulfite reductase (NADPH) flavoprotein alpha-component: DJ40_1614; sulfite reductase (NADPH) hemoprotein beta-component: cysI (DJ40_1613).

[Dissimilatory nitrate reduction, nitrate => ammonia (module M00530, complete in this genome)]
Step 1: Nitrate => Nitrite. Nitrite + Acceptor + H2O <=> Nitrate + Reduced acceptor (R00798, EC 1.7.99.-). Catalysed by nitrate reductase (cytochrome): napA (DJ40_3781); nitrate reductase (cytochrome), electron transfer subunit: DJ40_3782. Alternatively: 2 Ferrocytochrome + Nitrate <=> 2 Ferricytochrome + Nitrite + H2O (R03071, EC 1.9.6.1). Catalysed by nitrate reductase (cytochrome): napA.
Step 2: Nitrite <=> Ammonia. Ammonia + 3 NAD+ + 2 H2O <=> Nitrite + 3 NADH + 3 H+ (R00787, EC 1.7.1.15). Catalysed by nitrite reductase (NADH) large subunit: nirB (DJ40_2656); nitrite reductase (NADH) small subunit: nirD (DJ40_2655).

[Phosphate acetyltransferase-acetate kinase pathway, acetyl-CoA => acetate (module M00579, complete in this genome)]
Step 1: Acetyl-CoA <=> Acetyl phosphate. Acetyl-CoA + Orthophosphate <=> CoA + Acetyl phosphate (R00230, EC 2.3.1.8). Catalysed by phosphate acetyltransferase: pta (DJ40_3946).
Step 2: Acetyl phosphate <=> Acetate. ATP + Acetate <=> ADP + Acetyl phosphate (R00315, EC 2.7.2.1). Catalysed by acetate kinase: ackA (DJ40_3947).

[CAM (Crassulacean acid metabolism), dark (module M00168, complete in this genome)]
Step 1: Phosphoenolpyruvate + CO2 <=> Oxaloacetate. Orthophosphate + Oxaloacetate <=> H2O + Phosphoenolpyruvate + CO2 (R00345, EC 4.1.1.31). Catalysed by phosphoenolpyruvate carboxylase: DJ40_2316.
Step 2: Oxaloacetate <=> (S)-Malate. (S)-Malate + NAD+ <=> Oxaloacetate + NADH + H+ (R00342, EC 1.1.1.37). Catalysed by malate dehydrogenase: mdh (DJ40_1944).

[Reductive pentose phosphate cycle (Calvin cycle) (module M00165, partly present)]
Step 1: CO2 + D-Ribulose 1,5-bisphosphate <=> 3-Phospho-D-glycerate. Reaction R00024. No gene is listed for this step.
Step 2: 3-Phospho-D-glycerate <=> 3-Phospho-D-glyceroyl phosphate. ATP + 3-Phospho-D-glycerate <=> ADP + 3-Phospho-D-glyceroyl phosphate (R01512, EC 2.7.2.3). Catalysed by phosphoglycerate kinase: pgk (DJ40_3315).
Step 3: 3-Phospho-D-glyceroyl phosphate <=> D-Glyceraldehyde 3-phosphate. D-Glyceraldehyde 3-phosphate + Orthophosphate + NAD+ <=> 3-Phospho-D-glyceroyl phosphate + NADH + H+ (R01061, EC 1.2.1.12). Catalysed by glyceraldehyde 3-phosphate dehydrogenase (phosphorylating): gap (DJ40_222).
Step 4: D-Glyceraldehyde 3-phosphate <=> Glycerone phosphate (R01015, EC 5.3.1.1). Catalysed by triosephosphate isomerase (TIM): tpiA (DJ40_2342).
Step 5: D-Glyceraldehyde 3-phosphate + Glycerone phosphate <=> D-Fructose 1,6-bisphosphate. D-Fructose 1,6-bisphosphate <=> Glycerone phosphate + D-Glyceraldehyde 3-phosphate (R01068, EC 4.1.2.13). Catalysed by fructose-bisphosphate aldolase, class II: DJ40_2592, fbaA (DJ40_3316).
Step 6: D-Fructose 1,6-bisphosphate <=> D-Fructose 6-phosphate. D-Fructose 1,6-bisphosphate + H2O <=> D-Fructose 6-phosphate + Orthophosphate (R00762, EC 3.1.3.11). Catalysed by fructose-1,6-bisphosphatase II: glpX (DJ40_2338); fructose-1,6-bisphosphatase I: fbp (DJ40_1948).
Step 7: D-Fructose 6-phosphate + D-Glyceraldehyde 3-phosphate <=> D-Erythrose 4-phosphate + D-Xylulose 5-phosphate. Reaction R01067 (DJ40_1556, DJ40_1557, tkt), as in step 8 of module M00004.
Step 8: D-Erythrose 4-phosphate + Glycerone phosphate <=> Sedoheptulose 1,7-bisphosphate. Sedoheptulose 1,7-bisphosphate <=> Glycerone phosphate + D-Erythrose 4-phosphate (R01829, EC 4.1.2.13). Catalysed by fructose-bisphosphate aldolase, class II: DJ40_2592, fbaA.
Step 9: From the product of step 7: D-Erythrose 4-phosphate + D-Fructose 6-phosphate <=> Sedoheptulose 7-phosphate + D-Glyceraldehyde 3-phosphate. Reaction R08575 (tal), as in step 7 of module M00004.
Step 10: From the product of step 8: Sedoheptulose 1,7-bisphosphate <=> Sedoheptulose 7-phosphate. Reaction R01845. No gene is listed for this step.
Step 11: Sedoheptulose 7-phosphate + D-Glyceraldehyde 3-phosphate <=> D-Ribose 5-phosphate + D-Xylulose 5-phosphate. Reaction R01641 (DJ40_1556, DJ40_1557, tkt), as in step 6 of module M00004.
Step 12: D-Ribose 5-phosphate <=> D-Ribulose 5-phosphate. Reaction R01056 (rpiA, rpiB), as in step 5 of module M00004.
Step 13: From the product of step 11: D-Xylulose 5-phosphate <=> D-Ribulose 5-phosphate. Reaction R01529 (rpe), as in step 4 of module M00004.
Step 14: D-Ribulose 5-phosphate <=> D-Ribulose 1,5-bisphosphate. ATP + D-Ribulose 5-phosphate <=> ADP + D-Ribulose 1,5-bisphosphate (R01523, EC 2.7.1.19). Catalysed by phosphoribulokinase: DJ40_2670.

[Reductive citrate cycle (Arnon-Buchanan cycle) (module M00173, partly present)]
Step 1: Acetyl-CoA <=> Pyruvate. 2 Reduced ferredoxin + Acetyl-CoA + CO2 + 2 H+ <=> 2 Oxidized ferredoxin + Pyruvate + CoA (R01196, EC 1.2.7.1). Catalysed by pyruvate-ferredoxin/flavodoxin oxidoreductase: nifJ (DJ40_55). Alternatively: Pyruvate + CoA + Oxidized flavodoxin <=> Acetyl-CoA + CO2 + Reduced flavodoxin (R10866, EC 1.2.8.1). Catalysed by pyruvate-ferredoxin/flavodoxin oxidoreductase: nifJ.
Step 2: Pyruvate <=> Phosphoenolpyruvate. ATP + Pyruvate + H2O <=> AMP + Phosphoenolpyruvate + Orthophosphate (R00199, EC 2.7.9.2). Catalysed by pyruvate, water dikinase: ppsA (DJ40_4267).
Step 3: Phosphoenolpyruvate <=> Oxaloacetate. Reaction R00345 (DJ40_2316), as in step 1 of module M00168.
Step 4: Oxaloacetate <=> (S)-Malate. Reaction R00342 (mdh), as in step 2 of module M00168.
Step 5: (S)-Malate <=> Fumarate. (S)-Malate <=> Fumarate + H2O (R01082, EC 4.2.1.2). Catalysed by fumarate hydratase, class I: fumA (DJ40_1577); fumarate hydratase, class II: fumC (DJ40_121).
Step 6: Fumarate <=> Succinate. Quinone + Succinate <=> Hydroquinone + Fumarate (R02164, EC 1.3.5.1). Catalysed by succinate dehydrogenase flavoprotein subunit: sdhA (DJ40_1102); succinate dehydrogenase iron-sulfur subunit: sdhB (DJ40_1101); succinate dehydrogenase cytochrome b subunit: sdhC (DJ40_1104); succinate dehydrogenase membrane anchor subunit: sdhD (DJ40_1103); succinate dehydrogenase flavoprotein subunit: frdA (DJ40_1994); succinate dehydrogenase iron-sulfur subunit: frdB (DJ40_1995); succinate dehydrogenase subunit C: frdC (DJ40_1996); succinate dehydrogenase subunit D: frdD (DJ40_1997).
Step 7: Succinate <=> Succinyl-CoA. ATP + Succinate + CoA <=> ADP + Orthophosphate + Succinyl-CoA (R00405, EC 6.2.1.5). Catalysed by succinyl-CoA synthetase alpha subunit: sucD (DJ40_1097); succinyl-CoA synthetase beta subunit: sucC (DJ40_1098).
Step 8: Succinyl-CoA <=> 2-Oxoglutarate. Reaction R01197. No gene is listed for this step.
Step 9: 2-Oxoglutarate <=> Isocitrate. Isocitrate + NADP+ <=> 2-Oxoglutarate + CO2 + NADPH + H+ (R00267, EC 1.1.1.42). Catalysed by isocitrate dehydrogenase: icd (DJ40_4107).
Step 10: Isocitrate <=> cis-Aconitate. Isocitrate <=> cis-Aconitate + H2O (R01900, EC 4.2.1.3). Catalysed by aconitate hydratase: acnA (DJ40_161); aconitate hydratase 2 / 2-methylisocitrate dehydratase: acnB (DJ40_1656).
Step 11: cis-Aconitate <=> Citrate. Citrate <=> cis-Aconitate + H2O (R01325, EC 4.2.1.3). Catalysed by aconitate hydratase: acnA; aconitate hydratase 2 / 2-methylisocitrate dehydratase: acnB.
Step 12: Citrate <=> (3S)-Citryl-CoA. Reaction R01322. No gene is listed for this step.
Step 13: (3S)-Citryl-CoA <=> Oxaloacetate + Acetyl-CoA. Reaction R00354. No gene is listed for this step.

[Ascorbate degradation, ascorbate => D-xylulose-5P (module M00550, partly present)]
Step 1: Ascorbate <=> L-Ascorbate 6-phosphate. Protein N(pi)-phospho-L-histidine + Ascorbate <=> Protein histidine + L-Ascorbate 6-phosphate (R07671, EC 2.7.1.194). Catalysed by ascorbate PTS system EIIA or EIIAB component: DJ40_3944; ascorbate PTS system EIIB component: DJ40_3943; ascorbate PTS system EIIC component: DJ40_3942.
Step 2: L-Ascorbate 6-phosphate <=> 3-Dehydro-L-gulonate 6-phosphate. Reaction R07677. No gene is listed for this step.
Step 3: 3-Dehydro-L-gulonate 6-phosphate <=> L-Xylulose 5-phosphate. Reaction R07125. No gene is listed for this step.
Step 4: L-Xylulose 5-phosphate <=> L-Ribulose 5-phosphate. L-Ribulose 5-phosphate <=> L-Xylulose 5-phosphate (R03244, EC 5.1.3.22). Catalysed by L-ribulose-5-phosphate 3-epimerase: DJ40_1575.
Step 5: L-Ribulose 5-phosphate <=> D-Xylulose 5-phosphate (R05850, EC 5.1.3.4). Catalysed by L-ribulose-5-phosphate 4-epimerase: araD (DJ40_152), araD (DJ40_1569).

[Further reactions]
  Acetyl-CoA <=> Malonyl-CoA. ATP + Acetyl-CoA + HCO3- <=> ADP + Orthophosphate + Malonyl-CoA (R00742, EC 6.4.1.2). Catalysed by acetyl-CoA carboxylase, biotin carboxylase subunit: accC (DJ40_2842); acetyl-CoA carboxylase carboxyl transferase subunit alpha: accA (DJ40_3494); acetyl-CoA carboxylase carboxyl transferase subunit beta: accD (DJ40_3928); acetyl-CoA carboxylase biotin carboxyl carrier protein: accB (DJ40_2843).
  3-Hydroxypropionyl-CoA <=> Propenoyl-CoA. 3-Hydroxypropionyl-CoA <=> Propenoyl-CoA + H2O (R03045, EC 4.2.1.17). Catalysed by 3-hydroxyacyl-CoA dehydrogenase / enoyl-CoA hydratase / 3-hydroxybutyryl-CoA epimerase: fadJ (DJ40_3908); 3-hydroxyacyl-CoA dehydrogenase / enoyl-CoA hydratase / 3-hydroxybutyryl-CoA epimerase / enoyl-CoA isomerase: fadB (DJ40_2154).
  Propenoyl-CoA <=> Propanoyl-CoA. Propanoyl-CoA + NADP+ <=> Propenoyl-CoA + NADPH + H+ (R00919, EC 1.3.1.-). Catalysed by acrylyl-CoA reductase (NADPH): DJ40_2847.
  Crotonoyl-CoA <=> (S)-3-Hydroxybutanoyl-CoA. (S)-3-Hydroxybutanoyl-CoA <=> Crotonoyl-CoA + H2O (R03026, EC 4.2.1.17). Catalysed by 3-hydroxyacyl-CoA dehydrogenase / enoyl-CoA hydratase / 3-hydroxybutyryl-CoA epimerase: fadJ; 3-hydroxyacyl-CoA dehydrogenase / enoyl-CoA hydratase / 3-hydroxybutyryl-CoA epimerase / enoyl-CoA isomerase: fadB.
  (S)-3-Hydroxybutanoyl-CoA <=> Acetoacetyl-CoA. (S)-3-Hydroxybutanoyl-CoA + NAD+ <=> Acetoacetyl-CoA + NADH + H+ (R01975, EC 1.1.1.35). Catalysed by 3-hydroxyacyl-CoA dehydrogenase / enoyl-CoA hydratase / 3-hydroxybutyryl-CoA epimerase: fadJ; 3-hydroxyacyl-CoA dehydrogenase / enoyl-CoA hydratase / 3-hydroxybutyryl-CoA epimerase / enoyl-CoA isomerase: fadB.
  Acetoacetyl-CoA <=> Acetyl-CoA. 2 Acetyl-CoA <=> CoA + Acetoacetyl-CoA (R00238, EC 2.3.1.16). Catalysed by acetyl-CoA acyltransferase: fadA (DJ40_2155), fadI (DJ40_3907).
  2-Hydroxymuconate <=> gamma-Oxalocrotonate (R03966, EC 5.3.2.6). Catalysed by 4-oxalocrotonate tautomerase: dmpI (DJ40_2565).
  Acetaldehyde <=> Acetyl-CoA. Acetaldehyde + CoA + NAD+ <=> Acetyl-CoA + NADH + H+ (R00228, EC 1.2.1.10). Catalysed by acetaldehyde dehydrogenase / alcohol dehydrogenase: adhE (DJ40_201).
  2-Hydroxy-5-methyl-cis,cis-muconate <=> 2-Oxo-5-methyl-cis-muconate (R05389, EC 5.3.2.6). Catalysed by 4-oxalocrotonate tautomerase: dmpI.
  Oxaloacetate + Acetyl-CoA <=> Citrate. Citrate + CoA <=> Acetyl-CoA + H2O + Oxaloacetate (R00351, EC 2.3.3.1). Catalysed by citrate synthase: gltA (DJ40_1105).
  Isocitrate <=> Oxalosuccinate. Isocitrate + NADP+ <=> Oxalosuccinate + NADPH + H+ (R01899, EC 1.1.1.42). Catalysed by isocitrate dehydrogenase: icd.
  Oxalosuccinate <=> 2-Oxoglutarate. Oxalosuccinate <=> 2-Oxoglutarate + CO2 (R00268, EC 1.1.1.42). Catalysed by isocitrate dehydrogenase: icd.
  2-Oxoglutarate <=> L-Glutamate. L-Glutamate + NADP+ + H2O <=> 2-Oxoglutarate + Ammonia + NADPH + H+ (R00248, EC 1.4.1.13, 1.4.1.4). Catalysed by glutamate dehydrogenase (NADP+): gdhA (DJ40_2582); glutamate synthase (NADPH) large chain: gltB (DJ40_2917); glutamate synthase (NADPH) small chain: gltD (DJ40_2916).
  5-Oxopentanoate <=> Glutarate. 5-Oxopentanoate + NAD+ + H2O <=> Glutarate + NADH + H+ (R02401, EC 1.2.1.20). Catalysed by succinate-semialdehyde dehydrogenase / glutarate-semialdehyde dehydrogenase: DJ40_2871, DJ40_907.
  L-Lysine <=> D-Lysine (R00460, EC 5.1.1.10). Catalysed by amino-acid racemase: DJ40_3919; amino-acid racemase: alr (DJ40_4176).
  (R)-2-Hydroxyglutarate <=> 2-Oxoglutarate (R13036, EC 1.1.-.-). Catalysed by (R)-2-hydroxyglutarate dehydrogenase: DJ40_4269.
  Glycine <=> L-Serine. 5,10-Methylenetetrahydrofolate + Glycine + H2O <=> Tetrahydrofolate + L-Serine (R00945, EC 2.1.2.1). Catalysed by glycine hydroxymethyltransferase: glyA (DJ40_3676).
  Hydroxypyruvate <=> D-Glycerate. D-Glycerate + NAD+ <=> Hydroxypyruvate + NADH + H+ (R01388, EC 1.1.1.81). Catalysed by glyoxylate/hydroxypyruvate/2-ketogluconate reductase: ghrB (DJ40_2480).
  D-Glycerate <=> 2-Phospho-D-glycerate. D-Glycerate + ATP <=> 2-Phospho-D-glycerate + ADP (R08572, EC 2.7.1.165). Catalysed by glycerate 2-kinase: DJ40_2574.
  2-Phospho-D-glycerate <=> Phosphoenolpyruvate. 2-Phospho-D-glycerate <=> Phosphoenolpyruvate + H2O (R00658, EC 4.2.1.11). Catalysed by enolase 1/2/3: eno (DJ40_1618).
  5-Carboxy-2-pentenoyl-CoA <=> (3S)-3-Hydroxyadipyl-CoA. 5-Carboxy-2-pentenoyl-CoA + H2O <=> (3S)-3-Hydroxyadipyl-CoA (R06942, EC 4.2.1.17). Catalysed by 3-hydroxyacyl-CoA dehydrogenase / enoyl-CoA hydratase / 3-hydroxybutyryl-CoA epimerase: fadJ; 3-hydroxyacyl-CoA dehydrogenase / enoyl-CoA hydratase / 3-hydroxybutyryl-CoA epimerase / enoyl-CoA isomerase: fadB.
  (3S)-3-Hydroxyadipyl-CoA <=> 3-Oxoadipyl-CoA. (3S)-3-Hydroxyadipyl-CoA + NAD+ <=> 3-Oxoadipyl-CoA + NADH + H+ (R06941, EC 1.1.1.35). Catalysed by 3-hydroxyacyl-CoA dehydrogenase / enoyl-CoA hydratase / 3-hydroxybutyryl-CoA epimerase: fadJ; 3-hydroxyacyl-CoA dehydrogenase / enoyl-CoA hydratase / 3-hydroxybutyryl-CoA epimerase / enoyl-CoA isomerase: fadB.
  3-Oxoadipyl-CoA <=> Succinyl-CoA. Succinyl-CoA + Acetyl-CoA <=> CoA + 3-Oxoadipyl-CoA (R00829, EC 2.3.1.16). Catalysed by acetyl-CoA acyltransferase: fadA, fadI.
  Acetate <=> Acetyl-CoA. ATP + Acetate + CoA <=> AMP + Diphosphate + Acetyl-CoA (R00235, EC 6.2.1.1). Catalysed by acetyl-CoA synthetase: acs (DJ40_2099).
  CO2 <=> Formate. CO2 + Hydrogen <=> Formate (R12754, EC 1.17.98.5). Catalysed by formate dehydrogenase (hydrogenase) / hydrogen-dependent carbon dioxide reductase: DJ40_2009.
  10-Formyltetrahydrofolate <=> 5,10-Methenyltetrahydrofolate. 5,10-Methenyltetrahydrofolate + H2O <=> 10-Formyltetrahydrofolate + H+ (R01655, EC 3.5.4.9). Catalysed by methylenetetrahydrofolate dehydrogenase (NADP+) / methenyltetrahydrofolate cyclohydrolase: folD (DJ40_1261).
  5,10-Methenyltetrahydrofolate <=> 5,10-Methylenetetrahydrofolate. 5,10-Methylenetetrahydrofolate + NADP+ <=> 5,10-Methenyltetrahydrofolate + NADPH (R01220, EC 1.5.1.5). Catalysed by methylenetetrahydrofolate dehydrogenase (NADP+) / methenyltetrahydrofolate cyclohydrolase: folD.
  5,10-Methylenetetrahydrofolate <=> 5-Methyltetrahydrofolate. 5-Methyltetrahydrofolate + NAD+ <=> 5,10-Methylenetetrahydrofolate + NADH + H+ (R07168, EC 1.5.1.54). Catalysed by methylenetetrahydrofolate reductase (NADH): DJ40_2063, metF (DJ40_2317).
  L-Lysine <=> Cadaverine. L-Lysine <=> Cadaverine + CO2 (R00462, EC 4.1.1.18). Catalysed by lysine decarboxylase: DJ40_671.
  (2R)-3-Sulfolactate <=> 3-Sulfopyruvate. (2R)-3-Sulfolactate + NAD+ <=> 3-Sulfopyruvate + NADH + H+ (R07136, EC 1.1.1.37). Catalysed by malate dehydrogenase: mdh.
  L-Aspartate <=> 4-Phospho-L-aspartate. ATP + L-Aspartate <=> ADP + 4-Phospho-L-aspartate (R00480, EC 2.7.2.4). Catalysed by aspartate kinase: DJ40_2756; bifunctional aspartokinase / homoserine dehydrogenase 1: thrA (DJ40_1768); bifunctional aspartokinase / homoserine dehydrogenase 2: metL (DJ40_2318).
  4-Phospho-L-aspartate <=> L-Aspartate 4-semialdehyde. L-Aspartate 4-semialdehyde + Orthophosphate + NADP+ <=> 4-Phospho-L-aspartate + NADPH + H+ (R02291, EC 1.2.1.11). Catalysed by aspartate-semialdehyde dehydrogenase: asd (DJ40_2605).
  3-Oxopropanoate <=> Acetyl-CoA. 3-Oxopropanoate + CoA + NAD+ <=> Acetyl-CoA + CO2 + NADH + H+ (R00705, EC 1.2.1.18, 1.2.1.27). Catalysed by malonate-semialdehyde dehydrogenase (acetylating) / methylmalonate-semialdehyde dehydrogenase: mmsA (DJ40_1202).
  3-Oxopropanoate <=> Acetyl-CoA. 3-Oxopropanoate + CoA + NADP+ <=> Acetyl-CoA + CO2 + NADPH + H+ (R00706, EC 1.2.1.18). Catalysed by malonate-semialdehyde dehydrogenase (acetylating) / methylmalonate-semialdehyde dehydrogenase: mmsA.
  D-Fructose 6-phosphate <=> D-Fructose 1,6-bisphosphate. ATP + D-Fructose 6-phosphate <=> ADP + D-Fructose 1,6-bisphosphate (R00756, EC 2.7.1.11). Catalysed by 6-phosphofructokinase 1: pfkA (DJ40_2349).
  6-Phospho-D-gluconate <=> 2-Dehydro-3-deoxy-6-phospho-D-gluconate. 6-Phospho-D-gluconate <=> 2-Dehydro-3-deoxy-6-phospho-D-gluconate + H2O (R02036, EC 4.2.1.12). Catalysed by phosphogluconate dehydratase: edd (DJ40_3978).
  Oxaloacetate <=> Phosphoenolpyruvate. ATP + Oxaloacetate <=> ADP + Phosphoenolpyruvate + CO2 (R00341, EC 4.1.1.49). Catalysed by phosphoenolpyruvate carboxykinase (ATP): pckA (DJ40_2633).
  (S)-Malate <=> Pyruvate + CO2. (S)-Malate + NADP+ <=> Pyruvate + CO2 + NADPH + H+ (R00216, EC 1.1.1.40). Catalysed by malate dehydrogenase (oxaloacetate-decarboxylating)(NADP+): maeB (DJ40_3785).
  (Z)-But-2-ene-1,2,3-tricarboxylate <=> (2S,3R)-3-Hydroxybutane-1,2,3-tricarboxylate. (2S,3R)-3-Hydroxybutane-1,2,3-tricarboxylate <=> (Z)-But-2-ene-1,2,3-tricarboxylate + H2O (R04425, EC 4.2.1.99). Catalysed by aconitate hydratase 2 / 2-methylisocitrate dehydratase: acnB; aconitate hydratase A / 2-methylisocitrate dehydratase: acnA.
  Acetaldehyde <=> Acetate. Acetaldehyde + NADP+ + H2O <=> Acetate + NADPH + H+ (R00711, EC 1.2.1.-). Catalysed by aldehyde dehydrogenase: DJ40_110.
  Glycolate <=> Glyoxylate. Glycolate + NADP+ <=> Glyoxylate + NADPH + H+ (R00465, EC 1.1.1.79). Catalysed by glyoxylate/hydroxypyruvate/2-ketogluconate reductase: ghrB.
  (S)-Malate <=> Glyoxylate. (S)-Malate + CoA <=> Acetyl-CoA + H2O + Glyoxylate (R00472, EC 2.3.3.9). Catalysed by malate synthase: aceB (DJ40_2750).
  Pyruvate <=> Phosphoenolpyruvate. ATP + Pyruvate <=> ADP + Phosphoenolpyruvate (R00200, EC 2.7.1.40). Catalysed by pyruvate kinase: pyk (DJ40_261), pyk (DJ40_4279).
  Pyruvate <=> Acetyl-CoA. Pyruvate + CoA + NAD+ <=> Acetyl-CoA + CO2 + NADH + H+ (R00209, EC 1.2.1.104). Catalysed by pyruvate dehydrogenase E1 component: aceE (DJ40_1659); dihydrolipoyl dehydrogenase: lpdA (DJ40_1657), DJ40_2305; pyruvate dehydrogenase E2 component (dihydrolipoyllysine-residue acetyltransferase): aceF (DJ40_1658).
  Pyruvate <=> Acetyl-CoA. Acetyl-CoA + Formate <=> CoA + Pyruvate (R00212, EC 2.3.1.54). Catalysed by formate C-acetyltransferase: pflB (DJ40_819).
  Pyruvate + Succinate semialdehyde <=> 2,4-Dihydroxyhept-2-enedioate. Succinate semialdehyde + Pyruvate <=> 2,4-Dihydroxyhept-2-enedioate (R01647, EC 4.1.2.52). Catalysed by 4-hydroxy-2-oxoheptanedioate aldolase: hpaI (DJ40_580).
  Succinate semialdehyde <=> Succinate. Succinate semialdehyde + NAD+ + H2O <=> Succinate + NADH + H+ (R00713, EC 1.2.1.16). Catalysed by succinate-semialdehyde dehydrogenase / glutarate-semialdehyde dehydrogenase: DJ40_2871, DJ40_907.
  Succinate semialdehyde <=> Succinate. Succinate semialdehyde + NADP+ + H2O <=> Succinate + NADPH + H+ (R00714, EC 1.2.1.16, 1.2.1.79). Catalysed by succinate-semialdehyde dehydrogenase / glutarate-semialdehyde dehydrogenase: DJ40_2871, DJ40_907.
  L-Glutamate <=> L-Glutamine. 2 L-Glutamate + NADP+ <=> L-Glutamine + 2-Oxoglutarate + NADPH + H+ (R00114, EC 1.4.1.13). Catalysed by glutamate synthase (NADPH) large chain: gltB; glutamate synthase (NADPH) small chain: gltD.
  2-Oxoglutarate <=> Succinyl-CoA. 2-Oxoglutarate + CoA + NAD+ <=> Succinyl-CoA + CO2 + NADH + H+ (R08549, EC 1.2.1.105). Catalysed by 2-oxoglutarate dehydrogenase E1 component: sucA (DJ40_1100); dihydrolipoyl dehydrogenase: lpdA, DJ40_2305; 2-oxoglutarate dehydrogenase E2 component (dihydrolipoamide succinyltransferase): sucB (DJ40_1099).
  4-Aminobutanoate <=> Succinate semialdehyde. 4-Aminobutanoate + 2-Oxoglutarate <=> Succinate semialdehyde + L-Glutamate (R01648, EC 2.6.1.19). Catalysed by 4-aminobutyrate aminotransferase: gabT (DJ40_3731).
  L-Glutamate <=> L-Glutamyl-tRNA(Glu). tRNA(Glu) + L-Glutamate + ATP <=> L-Glutamyl-tRNA(Glu) + Diphosphate + AMP (R05578, EC 6.1.1.17). Catalysed by glutamyl-tRNA synthetase: gltX (DJ40_3831).
  L-Glutamyl-tRNA(Glu) <=> (S)-4-Amino-5-oxopentanoate. L-Glutamyl-tRNA(Glu) + NADPH + H+ <=> (S)-4-Amino-5-oxopentanoate + tRNA(Glu) + NADP+ (R04109, EC 1.2.1.70). Catalysed by glutamyl-tRNA reductase: hemA (DJ40_307).
  (S)-4-Amino-5-oxopentanoate <=> 5-Aminolevulinate. 5-Aminolevulinate <=> (S)-4-Amino-5-oxopentanoate (R02272, EC 5.4.3.8). Catalysed by glutamate-1-semialdehyde 2,1-aminomutase: hemL (DJ40_1630).
  5-Aminolevulinate <=> Porphobilinogen. 2 5-Aminolevulinate <=> Porphobilinogen + 2 H2O (R00036, EC 4.2.1.24). Catalysed by porphobilinogen synthase: DJ40_2159.
  Porphobilinogen <=> Hydroxymethylbilane. 4 Porphobilinogen + H2O <=> Hydroxymethylbilane + 4 Ammonia (R00084, EC 2.5.1.61). Catalysed by hydroxymethylbilane synthase: hemC (DJ40_2235).
  Hydroxymethylbilane <=> Uroporphyrinogen III. Hydroxymethylbilane <=> Uroporphyrinogen III + H2O (R03165, EC 4.2.1.75). Catalysed by uroporphyrinogen-III synthase: DJ40_2236.
